De Novo Triacylglycerol Biosynthesis TG(a-21:0/i-15:0/i-20:0) (SMP0038499, PW039403)

Organism: Homo sapiens
Category: Metabolic

Summary:
A triglyceride (TG, triacylglycerol, TAG, or triacylglyceride) is an ester derived from glycerol and three fatty acids. Triglycerides are the main constituents of body fat in humans and other animals, as well as vegetable fat. They are also present in the blood to enable the bidirectional transference of adipose fat and blood glucose from the liver, and are a major component of human skin oils. (Wikipedia) De novo biosynthesis of triglycerides is also known as the phosphatidic acid pathway, and it is mainly associated with the liver and adipose tissue. All membrane-localized enzymes are coloured dark green in the image. First, dihydroxyacetone phosphate (or glycerone phosphate) from glycolysis is used by the cytosolic enzyme glycerol-3-phosphate dehydrogenase [NAD(+)] to synthesize sn-glycerol 3-phosphate. Second, the mitochondrial outer membrane enzyme glycerol-3-phosphate acyltransferase esterifies an acyl-group to the sn-1 position of sn-glycerol 3-phosphate to form 1-acyl-sn-glycerol 3-phosphate (lysophosphatidic acid or LPA). The next three steps are localized to the endoplasmic reticulum membrane. The enzyme 1-acyl-sn-glycerol-3-phosphate acyltransferase converts LPA into phosphatidic acid (1,2-diacyl-sn-glycerol 3-phosphate) by esterifying an acyl-group to the sn-2 position of the glycerol backbone. Next, magnesium-dependent phosphatidate phosphatase catalyzes the conversion of phosphatidic acid into diacylglycerol. Last, the enzyme diacylglycerol O-acyltransferase synthesizes triacylglycerol from diacylglycerol and a fatty acyl-CoA.

Reactions and transport:
1. NADH + Dihydroxyacetone phosphate + Hydrogen Ion => NAD + Glycerol 3-phosphate; catalyst: Glycerol-3-phosphate dehydrogenase [NAD(+)], cytoplasmic (GPD1)
2. Anteisoheneicosanoyl-CoA + Glycerol 3-phosphate => Coenzyme A + LPA(a-21:0/0:0); catalyst: Glycerol-3-phosphate acyltransferase 1, mitochondrial (GPAM)
3. Isopentadecanoyl-CoA + LPA(a-21:0/0:0) => Coenzyme A + PA(a-21:0/i-15:0); catalyst: 1-acyl-sn-glycerol-3-phosphate acyltransferase alpha (AGPAT1)
4. PA(a-21:0/i-15:0) + Water => DG(a-21:0/i-15:0/0:0) + Phosphate; catalyst: Phosphatidate phosphatase LPIN1 (LPIN1)
5. Isoeicosanoyl-CoA + DG(a-21:0/i-15:0/0:0) => Coenzyme A + TG(a-21:0/i-15:0/i-20:0); catalyst: Diacylglycerol O-acyltransferase 1 (DGAT1)

Linked pathways:
Glycolysis via Dihydroxyacetone phosphate

Proteins:
Glycerol-3-phosphate acyltransferase 1, mitochondrial (GPAM, Q9HCL2); Glycerol-3-phosphate dehydrogenase [NAD(+)], cytoplasmic (GPD1, P21695); 1-acyl-sn-glycerol-3-phosphate acyltransferase alpha (AGPAT1, Q99943); Diacylglycerol O-acyltransferase 1 (DGAT1, O75907); Phosphatidate phosphatase LPIN1 (LPIN1, Q14693)

Metabolites:
Anteisoheneicosanoyl-CoA; Coenzyme A; DG(a-21:0/i-15:0/0:0); Dihydroxyacetone phosphate; Glycerol 3-phosphate; Hydrogen Ion; Isoeicosanoyl-CoA; Isopentadecanoyl-CoA; LPA(a-21:0/0:0); NAD; NADH; PA(a-21:0/i-15:0); Phosphate; TG(a-21:0/i-15:0/i-20:0); Water

References:
PMID 18238778, PMID 21873652, PMID 16214399, PMID 8944226, PMID 24549054, PMID 7772607, PMID 14702039, PMID 17974005